Pentose phosphate pathway in an organism or community that the file does not name
Subsystem of iNdis (maureencarey/paradigm), a genome-scale metabolic model of an organism or community that the file does not name. It holds 11 reactions and 1 gene.
The model file names no subsystems; reactions are grouped by the subsystem or pathway that their identifiers have in BiGG, VMH, KEGG or MetaCyc, so a group may be only a fragment of its pathway.

1. Glucose 6-phosphate dehydrogenase (G6PDH2r), EC 1.1.1.363, 1.1.1.49
   D-Glucose 6-phosphate + Nicotinamide adenine dinucleotide phosphate → 6-phospho-D-glucono-1,5-lactone + H+ + Nicotinamide adenine dinucleotide phosphate - reduced  (cytoplasm)

2. 6-phosphogluconolactonase (PGL), EC 3.1.1.31
   6-phospho-D-glucono-1,5-lactone + H2O → 6-Phospho-D-gluconate + H+  (cytoplasm)

3. Phosphogluconate dehydrogenase (GND), EC 1.1.1.351, 1.1.1.44
   6-Phospho-D-gluconate + Nicotinamide adenine dinucleotide phosphate → CO2 + Nicotinamide adenine dinucleotide phosphate - reduced + D-Ribulose 5-phosphate  (cytoplasm)

4. Ribulose 5-phosphate 3-epimerase (RPE), EC 5.1.3.1
   D-Ribulose 5-phosphate → D-Xylulose 5-phosphate  (cytoplasm)

5. Transketolase (TKT1), EC 2.2.1.1
   Alpha-D-Ribose 5-phosphate + D-Xylulose 5-phosphate → Glyceraldehyde 3-phosphate + Sedoheptulose 7-phosphate  (cytoplasm)

6. Phosphofructokinase (s7p) (PFK_3), EC 2.7.1.11
   ATP + Sedoheptulose 7-phosphate → ADP + H+ + Sedoheptulose 1,7-bisphosphate  (cytoplasm)

7. Transketolase (TKT2), EC 2.2.1.1
   D-Erythrose 4-phosphate + D-Xylulose 5-phosphate → D-Fructose 6-phosphate + Glyceraldehyde 3-phosphate  (cytoplasm)

8. Ribulose 5-Phosphate 3-Epimerase (RPEc)
   2 D-Ribulose 5-phosphate → 2 D-Xylulose 5-phosphate  (cytoplasm)

9. 6-Phosphogluconolactonase (PGLc)
   3 6-phospho-D-glucono-1,5-lactone + 3 H2O → 3 6-Phospho-D-gluconate + 3 H+  (cytoplasm)

10. Beta-D-Glucose-6-phosphate NADP+ 1-oxoreductase (G6PBDH), EC 1.1.1.363, 1.1.1.49
   Beta D glucose 6 phosphate + Nicotinamide adenine dinucleotide phosphate → 6-phospho-D-glucono-1,5-lactone + H+ + Nicotinamide adenine dinucleotide phosphate - reduced  (cytoplasm)

11. Xylitol:NAD oxidoreductase Pentose and glucuronate interconversions EC:1.1.1.15 (r0784), EC 1.1.1.10, 1.1.1.14
   Nicotinamide adenine dinucleotide + Xylitol → H+ + Nicotinamide adenine dinucleotide - reduced + L-Xylulose  (cytoplasm)
   Genes: NEDG_02161